GCA_000012845.1 (dienerlab/2026_strain_course): ethylene biosynthesis III (microbes)
Organism: an organism or community that the file does not name
3 reactions and 2 genes.

reaction | equation | compartment | EC | gene rule | PMID
Fe2+:NAD+ oxidoreductase | NADH + 2 fe3 → H+ + NAD + 2 Fe2+ | cytosol | 1.16.1.7 | - | -
Superoxide:superoxide oxidoreductase | 2 H+ + 2 O2- → H2O2 + O2 | cytosol | 1.15.1.1 | CP000140_1_1218 | -
L-methionine:2-oxo-acid aminotransferase | L-Methionine + 2-Oxo acid ⇌ H+ + 4-methylthio 2-oxobutyrate + L-Amino acid | cytosol | 2.6.1.88 | CP000140_1_1397 | -